Nitrogen metabolism in Cytophaga hutchinsonii ATCC 33406
Subsystem of Cytophaga hutchinsonii ATCC 33406 (ModelSEED/ProjectNotebooks), a genome-scale metabolic model of Cytophaga hutchinsonii ATCC 33406. It holds 4 reactions and 7 genes.
The model file names no subsystems; reactions are grouped by the subsystem or pathway that their identifiers have in BiGG, VMH, KEGG or MetaCyc, so a group may be only a fragment of its pathway.

reaction | equation | compartment | EC | gene rule | PMID
rxn00568: ammonium-hydroxide:NADP+ oxidoreductase | Nitrite + 5 H+ + 3 NADH -> 2 H2O + NH3 + 3 NAD | cytosol | 1.6.6.-, 1.7.1.15, 1.7.1.4 | peg_1259 and peg_1271 and peg_1270 | -
rxn00569: ammonium-hydroxide:NAD(P)+ oxidoreductase | Nitrite + 5 H+ + 3 NADPH -> 2 H2O + NH3 + 3 NADP | cytosol | 1.7.1.4 | peg_1271 and peg_1270 | -
rxn00102: Carbonic acid hydro-lyase | H+ + H2CO3 <-> H2O + CO2 | cytosol | 4.2.1.1 | peg_293 or peg_998 or peg_499 or peg_997 | -
rxn05064: carbamate hydro-lyase | 2 H+ + Carbamate <-> NH3 + CO2 | cytosol | 3.5.1.110, 4.2.1.104 | none (spontaneous) | -

Genes: peg_1259, peg_1271, peg_1270, peg_293, peg_998, peg_499, peg_997